One subsystem of AGORA2 Escherichia coli O157 H7 str EC536, a genome-scale metabolic model of Escherichia coli O157 H7 str EC536, version 2.01: 13 reactions and 13 genes.

- N-acetylneuraminate -> N-acetyl-D-mannosamine + Pyruvate in the cytosol. N-Acetylneuraminate lyase (EC 4.1.3.3), encoded by EC536_RS0109485. Rhea 23299; KEGG R01811; MetaNetX MNXR95296.
- N-acetyl-D-mannosamine + ATP -> N-acetyl-D-mannosamine 6-phosphate(2-) + ADP + H+ in the cytosol. N-Acetyl-D-Mannosamine Kinase (EC 2.7.1.60), encoded by EC536_RS0109500. Rhea 25256; KEGG R02705; MetaNetX MNXR95805.
- N-acetyl-D-mannosamine 6-phosphate(2-) <-> N-acetyl-D-glucosamine 6-phosphate(2-) in the cytosol. N-acetylmannosamine 6-phosphate epimerase (EC 5.1.3.9), encoded by EC536_RS0109495. MetaNetX MNXR81674.
- N-acetyl-D-glucosamine 6-phosphate(2-) + H2O -> Acetate + D-Glucosamine 6-phosphate in the cytosol. N-Acetylglucosamine-6-Phosphate Deacetylase (EC 3.5.1.25), encoded by EC536_RS0121620. Rhea 22939; KEGG R02059; MetaNetX MNXR95528.
- D-Glucosamine 6-phosphate + H2O -> D-Fructose 6-phosphate + Ammonium in the cytosol. Glucosamine-6-Phosphate Deaminase (EC 3.5.99.6), encoded by EC536_RS0121625. Rhea 12175; KEGG R00765; MetaNetX MNXR99905.
- D-Fructose 6-phosphate + L-glutamine -> D-Glucosamine 6-phosphate + L-glutamate in the cytosol. Glutamine-Fructose-6-Phosphate Transaminase (EC 2.6.1.16), encoded by 702436.3.2226.peg. MetaNetX MNXR100107.
- H2O + UDP-N-acetyl-alpha-D-glucosamine(2-) <-> N-acetyl-D-mannosamine + H+ + UDP in the cytosol. UDP-N-acetyl-D-glucosamine 2-epimerase (Hydrolysis) (EC 3.2.1.183, 5.1.3.14, 5.1.3.7), encoded by EC536_RS0104960. KEGG R00414; MetaNetX MNXR105025.
- N-Acetyl-D-glucosamine 1-phosphate + H+ + UTP -> Diphosphate + UDP-N-acetyl-alpha-D-glucosamine(2-) in the cytosol. UDP-N-Acetylglucosamine Diphosphorylase (EC 2.7.7.23), encoded by 702436.3.2225_5_4.peg. MetaNetX MNXR105033.
- UDP-N-acetyl-alpha-D-glucosamine(2-) <-> UDP-N-acetyl-D-mannosamine in the cytosol. UDP-N-acetylglucosamine 2-epimerase (EC 5.1.3.14), encoded by EC536_RS0104960. MetaNetX MNXR55976.
- H2O + 2 NAD+ + UDP-N-acetyl-D-mannosamine -> 3 H+ + 2 NADH + UDP-N-acetyl-D-mannosaminouronate in the cytosol. UDP-N-acetyl-D-mannosamine oxidoreductase (EC 1.1.1.336), encoded by EC536_RS0104965. MetaNetX MNXR55975.
- UDP-N-acetyl-alpha-D-glucosamine(2-) <-> UDP-N-acetyl-D-galactosamine(2-) in the cytosol. UDP-N-Acetylglucosamine 4-Epimerase (EC 5.1.3.7), encoded by EC536_RS0100235 or (EC536_RS0100235 or EC536_RS0120355). MetaNetX MNXR55978.
- (R)-3-Hydroxytetradecanoyl-[acyl-carrier protein] + UDP-N-acetyl-alpha-D-glucosamine(2-) <-> acyl carrier protein + UDP-3-O-(3-hydroxytetradecanoyl)-N-acetylglucosamine in the cytosol. UDP-N-acetylglucosamine acyltransferase (EC 2.3.1.129), encoded by EC536_RS0108550. MetaNetX MNXR38095.
- Phosphoenolpyruvate + UDP-N-acetyl-alpha-D-glucosamine(2-) <-> phosphate + UDP-N-acetyl-3-O-(1-carboxyvinyl)-D-glucosamine in the cytosol. UDP-N-acetylglucosamine 1-carboxyvinyltransferase (EC 2.5.1.7), encoded by EC536_RS0109635. MetaNetX MNXR55980.

Genes: EC536_RS0109485, EC536_RS0121620, EC536_RS0109495, EC536_RS0109500, EC536_RS0121625, 702436.3.2226.peg, EC536_RS0104965, EC536_RS0104960, EC536_RS0100235, EC536_RS0120355, EC536_RS0108550, EC536_RS0109635, 702436.3.2225_5_4.peg

Subsystem: Aminosugar metabolism